L-arginine biosynthesis II (acetyl cycle) in an organism or community that the file does not name
Subsystem of bin_026 (David-Lee86/min-com-choc), a genome-scale metabolic model of an organism or community that the file does not name. It holds 9 reactions and 14 genes.

reaction | equation | compartment | EC | gene rule | PMID
N2-Acetyl-L-ornithine:2-oxoglutarate aminotransferase | N-acetyl-L-ornithine + 2-oxoglutarate <=> L-glutamate + N-acetyl-L-glutamate 5-semialdehyde | cytosol | - | bin_026_contig331_22899_24329_- | -
glutamate N-acetyltransferase | L-glutamate + N-acetyl-L-ornithine => N-acetyl-L-glutamate + L-ornithine | cytosol | - | (bin_026_contig327_18076_18522_+) or (bin_026_contig327_17354_17752_+) | -
ATP:N-acetyl-L-glutamate 5-phosphotransferase | N-acetyl-L-glutamate + ATP => N-acetylglutamyl-phosphate + ADP | cytosol | - | (bin_026_contig420_9726_10157_-) or (bin_026_contig420_10132_10500_-) | -
N-Acetyl-L-glutamate-5-semialdehyde:NADP+ 5-oxidoreductase | H+ + N-acetylglutamyl-phosphate + NADPH => N-acetyl-L-glutamate 5-semialdehyde + NADP+ + phosphate | cytosol | - | (bin_026_contig420_11113_11541_-) or (bin_026_contig420_10538_11092_-) | -
Carbamoyl-phosphate:L-ornithine carbamoyltransferase | L-ornithine + carbamoyl phosphate <=> H+ + L-citrulline + phosphate | cytosol | - | (bin_026_contig310_10472_10693_+) or (bin_026_contig21_4783_4998_+) or (bin_026_contig310_10690_11478_+) | -
L-Citrulline:L-aspartate ligase (AMP-forming) | L-aspartate + L-citrulline + ATP => H+ + L-arginino-succinate + diphosphate + AMP | cytosol | - | (bin_026_contig315_12817_14133_-) or (bin_026_contig314_8846_10033_+) | -
N-(L-Argininosuccinate) arginie-lyase | L-arginino-succinate => L-arginine + fumarate | cytosol | - | bin_026_contig420_8291_9664_- | -
Acetyl-CoA:L-glutamate N-acetyltransferase | L-glutamate + acetyl-CoA => H+ + N-acetyl-L-glutamate + CoA | cytosol | - | (bin_026_contig327_17354_17752_+) or (bin_026_contig420_8291_9664_-) or (bin_026_contig420_10132_10500_-) or (bin_026_contig420_9726_10157_-) or (bin_026_contig327_18076_18522_+) | -
Carbon-dioxide:L-glutamine amido-ligase (ADP-forming, | 2 ATP + L-glutamine + hydrogencarbonate + H2O => L-glutamate + carbamoyl phosphate + 2 ADP + phosphate + 2 H+ | cytosol | - | bin_026_contig28_15535_15828_- | -

Genes: bin_026_contig331_22899_24329_-, bin_026_contig327_18076_18522_+, bin_026_contig327_17354_17752_+, bin_026_contig420_8291_9664_-, bin_026_contig420_10132_10500_-, bin_026_contig420_9726_10157_-, bin_026_contig315_12817_14133_-, bin_026_contig314_8846_10033_+, bin_026_contig28_15535_15828_-, bin_026_contig310_10472_10693_+, bin_026_contig21_4783_4998_+, bin_026_contig310_10690_11478_+, bin_026_contig420_11113_11541_-, bin_026_contig420_10538_11092_-